# Nucleotide metabolism - Vibrio parahaemolyticus O1:K33 CDC_K4557
KEGG pathway vpk01232
Organism: Vibrio parahaemolyticus O1:K33 CDC_K4557 (Prokaryotes > Bacteria > other Gammaproteobacteria > Vibrio)
The steps and any description are KEGG's general ones. This genome's genes are matched to them by orthology.
Only part of this genome's gene assignments is listed here.
Class: Pathway map

Deoxyribonucleotide biosynthesis, ADP/GDP/CDP/UDP => dATP/dGTP/dCTP/dUTP (module M00053, complete in this genome)
1. ADP => dADP. dADP + Thioredoxin disulfide + H2O <=> Thioredoxin + ADP (R02017, EC 1.17.4.1). Catalysed by ribonucleoside-diphosphate reductase alpha chain: M636_12160; ribonucleoside-diphosphate reductase beta chain: M636_12155.
2. dADP <=> dATP. ATP + dADP <=> ADP + dATP (R01137, EC 2.7.4.6). Catalysed by nucleoside-diphosphate kinase: ndk (M636_18800).
3. New starting compound: GDP => dGDP. dGDP + Thioredoxin disulfide + H2O <=> GDP + Thioredoxin (R02019, EC 1.17.4.1). Catalysed by ribonucleoside-diphosphate reductase alpha chain: M636_12160; ribonucleoside-diphosphate reductase beta chain: M636_12155.
4. dGDP <=> dGTP. ATP + dGDP <=> ADP + dGTP (R01857, EC 2.7.4.6). Catalysed by nucleoside-diphosphate kinase: ndk.
5. New starting compound: CDP => dCDP. dCDP + Thioredoxin disulfide + H2O <=> Thioredoxin + CDP (R02024, EC 1.17.4.1). Catalysed by ribonucleoside-diphosphate reductase alpha chain: M636_12160; ribonucleoside-diphosphate reductase beta chain: M636_12155.
6. dCDP <=> dCTP. ATP + dCDP <=> ADP + dCTP (R02326, EC 2.7.4.6). Catalysed by nucleoside-diphosphate kinase: ndk.
7. New starting compound: UDP <=> dUDP. dUDP + Thioredoxin disulfide + H2O <=> Thioredoxin + UDP (R02018, EC 1.17.4.1). Catalysed by ribonucleoside-diphosphate reductase alpha chain: M636_12160; ribonucleoside-diphosphate reductase beta chain: M636_12155.
8. dUDP <=> dUTP. ATP + dUDP <=> ADP + dUTP (R02331, EC 2.7.4.6). Catalysed by nucleoside-diphosphate kinase: ndk.

Guanine ribonucleotide biosynthesis, IMP => GDP,GTP (module M00050, complete in this genome)
1. IMP => Xanthosine 5'-phosphate. IMP + NAD+ + H2O <=> Xanthosine 5'-phosphate + NADH + H+ (R01130, EC 1.1.1.205). Catalysed by IMP dehydrogenase: M636_18745.
2. Xanthosine 5'-phosphate => GMP. ATP + Xanthosine 5'-phosphate + Ammonia <=> AMP + Diphosphate + GMP (R01230, EC 6.3.5.2). Catalysed by GMP synthase (glutamine-hydrolysing): guaA (M636_18740). Alternatively: ATP + Xanthosine 5'-phosphate + L-Glutamine + H2O <=> AMP + Diphosphate + GMP + L-Glutamate (R01231, EC 6.3.5.2). Catalysed by GMP synthase (glutamine-hydrolysing): guaA.
3. GMP <=> GDP. ATP + GMP <=> ADP + GDP (R00332, EC 2.7.4.8). Catalysed by guanylate kinase: M636_20985.
4. GDP <=> GTP. ATP + GDP <=> ADP + GTP (R00330, EC 2.7.4.6). Catalysed by nucleoside-diphosphate kinase: ndk.

Pyrimidine ribonucleotide biosynthesis, UMP => UDP/UTP,CDP/CTP (module M00052, complete in this genome)
1. UMP <=> UDP. ATP + UMP <=> ADP + UDP (R00158, EC 2.7.4.22). Catalysed by uridylate kinase: M636_10345.
2. UDP <=> UTP. ATP + UDP <=> ADP + UTP (R00156, EC 2.7.4.6). Catalysed by nucleoside-diphosphate kinase: ndk.
3. UTP => CTP. ATP + UTP + Ammonia <=> ADP + Orthophosphate + CTP (R00571, EC 6.3.4.2). Catalysed by CTP synthase: pyrG (M636_09100). Alternatively: ATP + UTP + L-Glutamine + H2O <=> ADP + Orthophosphate + CTP + L-Glutamate (R00573, EC 6.3.4.2). Catalysed by CTP synthase: pyrG.
4. CTP <=> CDP. ATP + CDP <=> ADP + CTP (R00570, EC 2.7.4.6). Catalysed by nucleoside-diphosphate kinase: ndk.

Adenine ribonucleotide biosynthesis, IMP => ADP,ATP (module M00049, complete in this genome)
1. IMP => N6-(1,2-Dicarboxyethyl)-AMP. GTP + IMP + L-Aspartate <=> GDP + Orthophosphate + N6-(1,2-Dicarboxyethyl)-AMP (R01135, EC 6.3.4.4). Catalysed by adenylosuccinate synthase: M636_01160, M636_23435.
2. N6-(1,2-Dicarboxyethyl)-AMP => AMP. N6-(1,2-Dicarboxyethyl)-AMP <=> Fumarate + AMP (R01083, EC 4.3.2.2). Catalysed by adenylosuccinate lyase: M636_16145.
3. AMP <=> ADP. ATP + AMP <=> 2 ADP (R00127, EC 2.7.4.3). Catalysed by adenylate kinase: adk (M636_17670).
4. ADP <=> ATP. ATP + NDP <=> ADP + Nucleoside triphosphate (R00331, EC 2.7.4.6). Catalysed by nucleoside-diphosphate kinase: ndk.

Pyrimidine deoxyribonucleotide biosynthesis, UDP => dTTP (module M00938, partly present)
1. UDP <=> dUDP. Reaction R02018 (M636_12160, M636_12155), as in step 7 of module M00053.
2. dUDP <=> dUTP. Reaction R02331 (ndk), as in step 8 of module M00053.
3. dUTP => dUMP. Reaction R02100.
4. dUMP => dTMP. dUMP + 5,10-Methylenetetrahydrofolate <=> Dihydrofolate + dTMP (R02101, EC 2.1.1.45). Catalysed by thymidylate synthase: M636_19210.
5. dTMP => dTDP. ATP + dTMP <=> ADP + dTDP (R02094, EC 2.7.4.9). Catalysed by dTMP kinase: M636_11585.
6. dTDP <=> dTTP. ATP + dTDP <=> ADP + dTTP (R02093, EC 2.7.4.6). Catalysed by nucleoside-diphosphate kinase: ndk.

Adenine ribonucleotide degradation, AMP => Urate (module M00958, partly present)
1. AMP => IMP. Reaction R00181.
2. IMP => Inosine. IMP + H2O <=> Inosine + Orthophosphate (R01126, EC 3.1.3.5). Catalysed by 5'-nucleotidase: M636_03710; 5'/3'-nucleotidase: surE (M636_09130); 5'-nucleotidase / UDP-sugar diphosphatase: ushA (M636_15765), ushA (M636_18000).
3. From the substrate of step 1: AMP => Adenosine. AMP + H2O <=> Adenosine + Orthophosphate (R00183, EC 3.1.3.5). Catalysed by 5'-nucleotidase: M636_03710; 5'/3'-nucleotidase: surE; 5'-nucleotidase / UDP-sugar diphosphatase: ushA.
4. Adenosine => Inosine. Adenosine + H2O <=> Inosine + Ammonia (R01560, EC 3.5.4.4). Catalysed by adenosine deaminase: M636_21220; purine-nucleoside/S-methyl-5'-thioadenosine phosphorylase / adenosine deaminase: M636_19040.
5. Inosine <=> Hypoxanthine. Inosine + Orthophosphate <=> Hypoxanthine + alpha-D-Ribose 1-phosphate (R01863, EC 2.4.2.1). Catalysed by purine-nucleoside phosphorylase: M636_21475; purine-nucleoside phosphorylase: deoD (M636_06220), deoD (M636_09785); purine-nucleoside/S-methyl-5'-thioadenosine phosphorylase / adenosine deaminase: M636_19040; purine/pyrimidine-nucleoside phosphorylase: M636_07770.
6. Hypoxanthine => Xanthine. Reaction R01768 or R01769.
7. Xanthine => Urate. Reaction R02103 or R02107.

Guanine ribonucleotide degradation, GMP => Urate (module M00959, partly present)
1. GMP => Guanosine. GMP + H2O <=> Guanosine + Orthophosphate (R01227, EC 3.1.3.5). Catalysed by 5'-nucleotidase: M636_03710; 5'/3'-nucleotidase: surE; 5'-nucleotidase / UDP-sugar diphosphatase: ushA.
2. Guanosine <=> Guanine. Guanosine + Orthophosphate <=> Guanine + alpha-D-Ribose 1-phosphate (R02147, EC 2.4.2.1). Catalysed by purine-nucleoside phosphorylase: M636_21475; purine-nucleoside phosphorylase: deoD; purine-nucleoside/S-methyl-5'-thioadenosine phosphorylase / adenosine deaminase: M636_19040; purine/pyrimidine-nucleoside phosphorylase: M636_07770.
3. Guanine => Xanthine. Reaction R01676.
4. Xanthine => Urate. Reaction R02103 or R02107.

Further reactions
- AMP => Adenine. AMP + H2O <=> Adenine + D-Ribose 5-phosphate (R00182, EC 3.2.2.4). Catalysed by pyrimidine/purine-5'-nucleotide nucleosidase: M636_18345.
- Adenine <=> AMP. AMP + Diphosphate <=> Adenine + 5-Phospho-alpha-D-ribose 1-diphosphate (R00190, EC 2.4.2.7). Catalysed by adenine phosphoribosyltransferase: M636_11020.
- Adenine => Hypoxanthine. Adenine + H2O <=> Hypoxanthine + Ammonia (R01244, EC 3.5.4.2). Catalysed by adenine deaminase: M636_05750.
- Hypoxanthine => IMP. IMP + Diphosphate <=> Hypoxanthine + 5-Phospho-alpha-D-ribose 1-diphosphate (R01132, EC 2.4.2.8). Catalysed by hypoxanthine phosphoribosyltransferase: M636_09380.
- GMP => IMP. IMP + Ammonia + NADP+ <=> GMP + NADPH + H+ (R01134, EC 1.7.1.7). Catalysed by GMP reductase: M636_05175.
- dGTP => Deoxyguanosine. dGTP + H2O <=> Deoxyguanosine + Triphosphate (R01856, EC 3.1.5.1). Catalysed by dGTPase: M636_17050.
- dGMP => Deoxyguanosine. dGMP + H2O <=> Deoxyguanosine + Orthophosphate (R01968, EC 3.1.3.5, 3.1.3.89). Catalysed by 5'-nucleotidase: M636_03710; 5'/3'-nucleotidase: surE; 5'-deoxynucleotidase: M636_17045; 5'-nucleotidase / UDP-sugar diphosphatase: ushA.
- Deoxyguanosine <=> Guanine. Deoxyguanosine + Orthophosphate <=> Guanine + 2-Deoxy-D-ribose 1-phosphate (R01969, EC 2.4.2.1). Catalysed by purine-nucleoside phosphorylase: M636_21475; purine-nucleoside phosphorylase: deoD.
- Guanine => GMP. GMP + Diphosphate <=> Guanine + 5-Phospho-alpha-D-ribose 1-diphosphate (R01229, EC 2.4.2.22, 2.4.2.8). Catalysed by hypoxanthine phosphoribosyltransferase: M636_09380; xanthine phosphoribosyltransferase: M636_18475.
- dGMP <=> dGDP. ATP + dGMP <=> ADP + dGDP (R02090, EC 2.7.4.8). Catalysed by guanylate kinase: M636_20985.
- CMP => Cytosine. CMP + H2O <=> Cytosine + D-Ribose 5-phosphate (R00510, EC 3.2.2.10). Catalysed by pyrimidine/purine-5'-nucleotide nucleosidase: M636_18345.
- Cytosine => Uracil. Cytosine + H2O <=> Uracil + Ammonia (R00974, EC 3.5.4.1). Catalysed by cytosine/creatinine deaminase: M636_05595.
- Uracil => UMP. UMP + Diphosphate <=> Uracil + 5-Phospho-alpha-D-ribose 1-diphosphate (R00966, EC 2.4.2.9). Catalysed by uracil phosphoribosyltransferase: upp (M636_10505).
- UMP => Uridine. UMP + H2O <=> Uridine + Orthophosphate (R00963, EC 3.1.3.5). Catalysed by 5'-nucleotidase: M636_03710; 5'/3'-nucleotidase: surE; 5'-nucleotidase / UDP-sugar diphosphatase: ushA.
- Uridine => UMP. ATP + Uridine <=> ADP + UMP (R00964, EC 2.7.1.48). Catalysed by uridine kinase: M636_11495.
- UMP => Uracil. UMP + H2O <=> Uracil + D-Ribose 5-phosphate (R12955, EC 3.2.2.10). Catalysed by pyrimidine/purine-5'-nucleotide nucleosidase: M636_18345.
- Uridine => UMP. GTP + Uridine <=> GDP + UMP (R00968, EC 2.7.1.48). Catalysed by uridine kinase: M636_11495.
- Uridine <=> Uracil. Uridine + Orthophosphate <=> Uracil + alpha-D-Ribose 1-phosphate (R01876, EC 2.4.2.2, 2.4.2.3). Catalysed by uridine phosphorylase: M636_04785, M636_16860; purine/pyrimidine-nucleoside phosphorylase: M636_07770.
- CMP => Cytidine. CMP + H2O <=> Cytidine + Orthophosphate (R00511, EC 3.1.3.5). Catalysed by 5'-nucleotidase: M636_03710; 5'/3'-nucleotidase: surE; 5'-nucleotidase / UDP-sugar diphosphatase: ushA.
- Cytidine => CMP. ATP + Cytidine <=> ADP + CMP (R00513, EC 2.7.1.48). Catalysed by uridine kinase: M636_11495.
- CMP <=> CDP. ATP + CMP <=> ADP + CDP (R00512, EC 2.7.4.25). Catalysed by CMP/dCMP kinase: M636_11680.
- Cytidine => CMP. GTP + Cytidine <=> GDP + CMP (R00517, EC 2.7.1.48). Catalysed by uridine kinase: M636_11495.
- Cytidine => Uridine. Cytidine + H2O <=> Uridine + Ammonia (R01878, EC 3.5.4.5). Catalysed by cytidine deaminase: M636_15315.
- Cytidine <=> Cytosine. Cytidine + Orthophosphate <=> Cytosine + alpha-D-Ribose 1-phosphate (R02296, EC 2.4.2.2). Catalysed by purine/pyrimidine-nucleoside phosphorylase: M636_07770.
- dCMP => dUMP. dCMP + H2O <=> dUMP + Ammonia (R01663, EC 3.5.4.12). Catalysed by dCMP deaminase: M636_05345.
- dUMP => dUDP. ATP + dUMP <=> ADP + dUDP (R02098, EC 2.7.4.9). Catalysed by dTMP kinase: M636_11585.
- dUMP => Deoxyuridine. dUMP + H2O <=> Deoxyuridine + Orthophosphate (R02102, EC 3.1.3.5, 3.1.3.89). Catalysed by 5'-nucleotidase: M636_03710; 5'/3'-nucleotidase: surE; 5'-deoxynucleotidase: M636_17045; 5'-nucleotidase / UDP-sugar diphosphatase: ushA.
- Deoxyuridine => dUMP. ATP + Deoxyuridine <=> ADP + dUMP (R02099, EC 2.7.1.21). Catalysed by thymidine kinase: M636_16035.
- dCMP => Deoxycytidine. dCMP + H2O <=> Deoxycytidine + Orthophosphate (R01664, EC 3.1.3.5, 3.1.3.89). Catalysed by 5'-nucleotidase: M636_03710; 5'/3'-nucleotidase: surE; 5'-deoxynucleotidase: M636_17045; 5'-nucleotidase / UDP-sugar diphosphatase: ushA.
- dCMP <=> dCDP. ATP + dCMP <=> ADP + dCDP (R01665, EC 2.7.4.25). Catalysed by CMP/dCMP kinase: M636_11680.
- Deoxycytidine => Deoxyuridine. Deoxycytidine + H2O <=> Deoxyuridine + Ammonia (R02485, EC 3.5.4.5). Catalysed by cytidine deaminase: M636_15315.
- dTMP => Thymidine. dTMP + H2O <=> Thymidine + Orthophosphate (R01569, EC 3.1.3.5, 3.1.3.89). Catalysed by 5'-nucleotidase: M636_03710; 5'/3'-nucleotidase: surE; 5'-deoxynucleotidase: M636_17045; 5'-nucleotidase / UDP-sugar diphosphatase: ushA.
- Thymidine => dTMP. ATP + Thymidine <=> ADP + dTMP (R01567, EC 2.7.1.21). Catalysed by thymidine kinase: M636_16035.
- dTMP => Thymine. dTMP + H2O <=> Thymine + 2-Deoxy-D-ribose 1-phosphate (R12956, EC 3.2.2.10). Catalysed by pyrimidine/purine-5'-nucleotide nucleosidase: M636_18345.
- Thymidine <=> Thymine. Thymidine + Orthophosphate <=> Thymine + 2-Deoxy-D-ribose 1-phosphate (R01570, EC 2.4.2.2, 2.4.2.4). Catalysed by thymidine phosphorylase: M636_09775; purine/pyrimidine-nucleoside phosphorylase: M636_07770.
- dTTP => dTMP. dTTP + H2O <=> dTMP + Diphosphate (R11323, EC 3.6.1.9). Catalysed by nucleoside triphosphate diphosphatase: mazG (M636_09095).
- Inosine <=> IMP. ATP + Inosine <=> ADP + IMP (R01131, EC 2.7.1.73). Catalysed by inosine kinase: M636_03620, M636_16125.
- Adenosine <=> Adenine. Adenosine + Orthophosphate <=> Adenine + alpha-D-Ribose 1-phosphate (R01561, EC 2.4.2.1). Catalysed by purine-nucleoside phosphorylase: M636_21475; purine-nucleoside phosphorylase: deoD; purine-nucleoside/S-methyl-5'-thioadenosine phosphorylase / adenosine deaminase: M636_19040; purine/pyrimidine-nucleoside phosphorylase: M636_07770.
- Xanthine => Xanthosine 5'-phosphate. Xanthosine 5'-phosphate + Diphosphate <=> Xanthine + 5-Phospho-alpha-D-ribose 1-diphosphate (R02142, EC 2.4.2.22, 2.4.2.8). Catalysed by hypoxanthine phosphoribosyltransferase: M636_09380; xanthine phosphoribosyltransferase: M636_18475.
- Xanthosine 5'-phosphate => Xanthosine. Xanthosine 5'-phosphate + H2O <=> Xanthosine + Orthophosphate (R02719, EC 3.1.3.5). Catalysed by 5'-nucleotidase: M636_03710; 5'/3'-nucleotidase: surE; 5'-nucleotidase / UDP-sugar diphosphatase: ushA.
- Xanthosine <=> Xanthine. Xanthosine + Orthophosphate <=> Xanthine + alpha-D-Ribose 1-phosphate (R02297, EC 2.4.2.1). Catalysed by purine-nucleoside phosphorylase: M636_21475; purine-nucleoside phosphorylase: deoD; purine/pyrimidine-nucleoside phosphorylase: M636_07770.
- ATP => AMP. ATP + H2O <=> AMP + Diphosphate (R00087, EC 3.6.1.9). Catalysed by nucleoside triphosphate diphosphatase: mazG.
- ATP => dATP. ATP + Formate <=> dATP + CO2 + H2O (R11634, EC 1.1.98.6). Catalysed by ribonucleoside-triphosphate reductase (formate): M636_04120.
- GTP => GMP. GTP + H2O <=> GMP + Diphosphate (R00426, EC 3.6.1.9). Catalysed by nucleoside triphosphate diphosphatase: mazG.
- GTP => dGTP. GTP + Formate <=> dGTP + CO2 + H2O (R11633, EC 1.1.98.6). Catalysed by ribonucleoside-triphosphate reductase (formate): M636_04120.
- UTP => UMP. UTP + H2O <=> UMP + Diphosphate (R00662, EC 3.6.1.9). Catalysed by nucleoside triphosphate diphosphatase: mazG.
- UTP => dUTP. UTP + Formate <=> dUTP + CO2 + H2O (R11635, EC 1.1.98.6). Catalysed by ribonucleoside-triphosphate reductase (formate): M636_04120.
- CTP => CMP. CTP + H2O <=> CMP + Diphosphate (R00515, EC 3.6.1.9). Catalysed by nucleoside triphosphate diphosphatase: mazG.
- CTP => dCTP. CTP + Formate <=> dCTP + CO2 + H2O (R11636, EC 1.1.98.6). Catalysed by ribonucleoside-triphosphate reductase (formate): M636_04120.
- Guanosine <=> GMP. ATP + Guanosine <=> ADP + GMP (R01228, EC 2.7.1.73). Catalysed by inosine kinase: M636_03620, M636_16125.
- XTP => Xanthosine 5'-phosphate. XTP + H2O <=> Xanthosine 5'-phosphate + Diphosphate (R02720, EC 3.6.1.66). Catalysed by XTP/dITP diphosphohydrolase: M636_08820.
- dIDP <=> dITP. ATP + dIDP <=> ADP + dITP (R03530, EC 2.7.4.6). Catalysed by nucleoside-diphosphate kinase: ndk.
- dITP => 2'-Deoxyinosine 5'-phosphate. dITP + H2O <=> 2'-Deoxyinosine 5'-phosphate + Diphosphate (R03531, EC 3.6.1.66). Catalysed by XTP/dITP diphosphohydrolase: M636_08820.
- 2'-Deoxyinosine 5'-phosphate => Deoxyinosine. 2'-Deoxyinosine 5'-phosphate + H2O <=> Deoxyinosine + Orthophosphate (R12958, EC 3.1.3.5, 3.1.3.89). Catalysed by 5'-nucleotidase: M636_03710; 5'/3'-nucleotidase: surE; 5'-deoxynucleotidase: M636_17045; 5'-nucleotidase / UDP-sugar diphosphatase: ushA.
- Deoxyinosine <=> Hypoxanthine. Deoxyinosine + Orthophosphate <=> Hypoxanthine + 2-Deoxy-D-ribose 1-phosphate (R02748, EC 2.4.2.1). Catalysed by purine-nucleoside phosphorylase: M636_21475; purine-nucleoside phosphorylase: deoD.
- XTP => XDP. XTP + H2O <=> XDP + Orthophosphate (R12589, EC 3.6.1.73). Catalysed by inosine/xanthosine triphosphatase: yjjX (M636_19070).
- ITP => IDP. ITP + H2O <=> IDP + Orthophosphate (R00719, EC 3.6.1.73). Catalysed by inosine/xanthosine triphosphatase: yjjX.
- IDP <=> ITP. ATP + IDP <=> ADP + ITP (R00722, EC 2.7.4.6). Catalysed by nucleoside-diphosphate kinase: ndk.
- dAMP <=> dADP. ATP + dAMP <=> ADP + dADP (R01547, EC 2.7.4.3). Catalysed by adenylate kinase: adk.
- dAMP => Deoxyadenosine. dAMP + H2O <=> Deoxyadenosine + Orthophosphate (R02088, EC 3.1.3.5, 3.1.3.89). Catalysed by 5'-nucleotidase: M636_03710; 5'/3'-nucleotidase: surE; 5'-deoxynucleotidase: M636_17045; 5'-nucleotidase / UDP-sugar diphosphatase: ushA.
- Deoxyadenosine => Deoxyinosine. Deoxyadenosine + H2O <=> Deoxyinosine + Ammonia (R02556, EC 3.5.4.4). Catalysed by adenosine deaminase: M636_21220.
- Deoxyadenosine <=> Adenine. Deoxyadenosine + Orthophosphate <=> Adenine + 2-Deoxy-D-ribose 1-phosphate (R02557, EC 2.4.2.1). Catalysed by purine-nucleoside phosphorylase: M636_21475; purine-nucleoside phosphorylase: deoD.

Modules complete in this genome
- Adenine ribonucleotide biosynthesis, IMP => ADP,ATP (M00049)
- Guanine ribonucleotide biosynthesis, IMP => GDP,GTP (M00050)
- Pyrimidine ribonucleotide biosynthesis, UMP => UDP/UTP,CDP/CTP (M00052)
- Deoxyribonucleotide biosynthesis, ADP/GDP/CDP/UDP => dATP/dGTP/dCTP/dUTP (M00053)
